Valine, leucine and isoleucine degradation in an organism or community that the file does not name
Subsystem of bin26.mdl (vicru93/Community-scale-metabolic-modelling-in-AD), a genome-scale metabolic model of an organism or community that the file does not name. It holds 4 reactions and 3 genes.
The model file names no subsystems; reactions are grouped by the subsystem or pathway that their identifiers have in BiGG, VMH, KEGG or MetaCyc, so a group may be only a fragment of its pathway.

1. Propanoyl-CoA:carbon-dioxide ligase (ADP-forming) (rxn01355_c0), EC 6.4.1.3
   ATP + Propionyl-CoA + H2CO3 → ADP + Phosphate + H+ + D-methylmalonyl-CoA  (cytosol)
   Genes: bin26.fa_assembly.RAST.CDS.1684

2. L-Isoleucine:2-oxoglutarate aminotransferase (rxn01575_c0), EC 2.6.1.42
   2-Oxoglutarate + L-Isoleucine ⇌ L-Glutamate + 3MOP  (cytosol)
   Genes: bin26.fa_assembly.RAST.CDS.53 and bin26.fa_assembly.RAST.CDS.53_mRNA

3. L-Valine:2-oxoglutarate aminotransferase (rxn00903_c0), EC 2.6.1.6, 2.6.1.42
   2-Oxoglutarate + L-Valine ⇌ L-Glutamate + 3-Methyl-2-oxobutanoate  (cytosol)
   Genes: bin26.fa_assembly.RAST.CDS.53 and bin26.fa_assembly.RAST.CDS.53_mRNA

4. L-Leucine:2-oxoglutarate aminotransferase (rxn00806_c0), EC 2.6.1.6, 2.6.1.42, 2.6.1.67
   2-Oxoglutarate + L-Leucine ⇌ L-Glutamate + 4MOP  (cytosol)
   Genes: bin26.fa_assembly.RAST.CDS.53 and bin26.fa_assembly.RAST.CDS.53_mRNA

Genes: bin26.fa_assembly.RAST.CDS.1684, bin26.fa_assembly.RAST.CDS.53, bin26.fa_assembly.RAST.CDS.53_mRNA